A KEGG organism pathway
Organism: Streptomyces sp. JL1001 (Prokaryotes > Bacteria > Actinomycetota > Streptomyces)
The steps and any description are KEGG's general ones. This genome's genes are matched to them by orthology.
Only part of this genome's gene assignments is listed here.

Reactions:
- 3-Dehydroquinate <=> 3-Dehydroshikimate. 3-Dehydroquinate <=> 3-Dehydroshikimate + H2O (R03084, EC 4.2.1.10). Catalysed by 3-dehydroquinate dehydratase II: aroQ (R1Y80_04995).

Name of this pathway: Phenylalanine, tyrosine and tryptophan biosynthesis - Streptomyces sp. JL1001
KEGG pathway stpj00400
Class: Metabolism > Amino acid metabolism
